One subsystem of KBase model GCF_000238215.1, a genome-scale metabolic model of Tannerella forsythia 92A2: 5 reactions and 5 genes.
The model file names no subsystems; reactions are grouped by the subsystem or pathway that their identifiers have in BiGG, VMH, KEGG or MetaCyc, so a group may be only a fragment of its pathway.

1. oxaloacetate carboxy-lyase (pyruvate-forming), EC 1.1.1.38, 1.1.1.40, 4.1.1.112
   Oxaloacetate + H+ ⇌ CO2 + Pyruvate  (cytosol)
   Genes: BFO_RS11150

2. ATP:pyruvate,water phosphotransferase, EC 2.7.9.2
   H2O + ATP + Pyruvate → Phosphate + AMP + Phosphoenolpyruvate + 3 H+  (cytosol)
   Genes: BFO_RS04915

3. ATP:pyruvate,phosphate phosphotransferase, EC 2.7.9.1
   ATP + Phosphate + Pyruvate ⇌ PPi + AMP + Phosphoenolpyruvate + 2 H+  (cytosol)
   Genes: ppdK

4. Acetyl-CoA:formate C-acetyltransferase, EC 2.3.1.54
   Acetyl-CoA + Formate ⇌ CoA + Pyruvate  (cytosol)
   Genes: hpdB or BFO_RS00640

5. acetyl-CoA:glyoxylate C-acetyltransferase (thioester-hydrolysing, carboxymethyl-forming), EC 2.3.3.9, 4.1.3.2
   H2O + Acetyl-CoA + Glyoxalate → CoA + H+ + L-Malate  (cytosol)

Genes: BFO_RS04915, BFO_RS11150, ppdK, hpdB, BFO_RS00640

Subsystem: Pyruvate metabolism